One subsystem of Mus musculus (SchroederLabWSU/ecMMU1868-TPS), a genome-scale metabolic model of Mus musculus: 58 reactions and 20 genes.

1. Alanyl aminopeptidase (cys-gly), EC 3.4.11.1, 3.4.11.2, 3.4.11.23, 3.4.13.-, 3.4.13.18
   L-Cysteinylglycine + Water + 0.0251353 prot_A0A0U1RPR2 => L-Cysteine + Glycine  (cytoplasm)
   Genes: Anpep
   Rhea 28783, 28784; KEGG R00899; MetaNetX MNXR95828

2. Gamma-glutamylcysteine synthetase, EC 6.3.2.2
   Adenosine Triphosphate + L-Cysteine + L-Glutamate + 0.575813 prot_F6VNW5 + 2.45837 prot_Q3TEF1 => Adenosine Diphosphate + Gamma-L-Glutamyl-L-Cysteine + Proton + Orthophosphate  (cytoplasm)
   Genes: Gclc and Gclm
   Rhea 13285, 13286; KEGG R00894; MetaNetX MNXR100074

3. Glutathione synthetase, EC 6.3.2.3
   Adenosine Triphosphate + Gamma-L-Glutamyl-L-Cysteine + Glycine + 1.51856 prot_A2AQN9 => Adenosine Diphosphate + Reduced Glutathione + Proton + Orthophosphate  (cytoplasm)
   Genes: Gss
   Rhea 13557, 13558; KEGG R00497; MetaNetX MNXR100450

4. Glutathione-disulfide reductase (reversible), EC 1.8.1.7
   2 Reduced Glutathione + Nicotinamide Adenine Dinucleotide + 0.0530269 prot_Q3TWI5 => Glutathione Disulfide (Oxidized Glutathione) + Proton + Nicotinamide Adenine Dinucleotide - Reduced  (cytoplasm)
   Genes: Gsr
   KEGG R00094; MetaNetX MNXR100097

5. Glutathione-disulfide reductase, EC 1.8.1.7
   Glutathione Disulfide (Oxidized Glutathione) + Proton + Nicotinamide Adenine Dinucleotide - Reduced + 0.0530269 prot_Q3TWI5 => 2 Reduced Glutathione + Nicotinamide Adenine Dinucleotide  (cytoplasm)
   Genes: Gsr
   KEGG R00094; MetaNetX MNXR100097

6. Glutathione peridoxase, EC 1.11.1.9
   2 Reduced Glutathione + Hydrogen Peroxide + 0.159704 prot_Q61171 => Glutathione Disulfide (Oxidized Glutathione) + 2 Water  (cytoplasm)
   Genes: Prdx2
   Rhea 16833, 16834; KEGG R00274; MetaNetX MNXR100446

7. Glutathione peridoxase, EC 1.11.1.9
   2 Reduced Glutathione + Hydrogen Peroxide + 0.158501 prot_P35700 => Glutathione Disulfide (Oxidized Glutathione) + 2 Water  (cytoplasm)
   Genes: Prdx1
   Rhea 16833, 16834; KEGG R00274; MetaNetX MNXR100446

8. Glutathione peridoxase, EC 1.11.1.9
   2 Reduced Glutathione + Hydrogen Peroxide + 0.0664674 prot_A0A0R4J111 => Glutathione Disulfide (Oxidized Glutathione) + 2 Water  (cytoplasm)
   Genes: Gpx2
   Rhea 16833, 16834; KEGG R00274; MetaNetX MNXR100446

9. Glutathione peridoxase, EC 1.11.1.9
   2 Reduced Glutathione + Hydrogen Peroxide + 0.00178741 prot_A0A0A6YVV2 => Glutathione Disulfide (Oxidized Glutathione) + 2 Water  (cytoplasm)
   Genes: Gpx1
   Rhea 16833, 16834; KEGG R00274; MetaNetX MNXR100446

10. Glutathione peridoxase, EC 1.11.1.9
   2 Reduced Glutathione + Hydrogen Peroxide + 0.059591 prot_Q3TI34 => Glutathione Disulfide (Oxidized Glutathione) + 2 Water  (cytoplasm)
   Genes: Gpx4
   Rhea 16833, 16834; KEGG R00274; MetaNetX MNXR100446

11. Glutathione hydralase (periplasmic), EC 3.4.19.13
   Reduced Glutathione + Water + 0.00155933 prot_A0A087WNR3 => L-Cysteinylglycine + L-Glutamate  (cytoplasm)
   Genes: Ggt5
   Rhea 28807, 28808; KEGG R00494; MetaNetX MNXR100136

12. Glutathione hydralase (periplasmic) (reversible), EC 3.4.19.13
   L-Cysteinylglycine + L-Glutamate + 0.00155933 prot_A0A087WNR3 => Reduced Glutathione + Water  (cytoplasm)
   Genes: Ggt5
   Rhea 28807, 28808; KEGG R00494; MetaNetX MNXR100136

13. Glutathione hydralase (periplasmic), EC 3.4.19.13
   Reduced Glutathione + Water + 0.0255164 prot_D3YVX1 => L-Cysteinylglycine + L-Glutamate  (cytoplasm)
   Genes: Ggt1
   Rhea 28807, 28808; KEGG R00494; MetaNetX MNXR100136

14. Glutathione hydralase (periplasmic) (reversible), EC 3.4.19.13
   L-Cysteinylglycine + L-Glutamate + 0.0252379 prot_D3YVX1 => Reduced Glutathione + Water  (cytoplasm)
   Genes: Ggt1
   Rhea 28807, 28808; KEGG R00494; MetaNetX MNXR100136

15. Glutathione hydralase (periplasmic), EC 3.4.19.13
   Reduced Glutathione + Water + 0.446348 prot_A2AQN2 => L-Cysteinylglycine + L-Glutamate  (cytoplasm)
   Genes: Ggt7
   Rhea 28807, 28808; KEGG R00494; MetaNetX MNXR100136

16. Glutathione hydralase (periplasmic) (reversible), EC 3.4.19.13
   L-Cysteinylglycine + L-Glutamate + 0.530889 prot_A2AQN2 => Reduced Glutathione + Water  (cytoplasm)
   Genes: Ggt7
   Rhea 28807, 28808; KEGG R00494; MetaNetX MNXR100136

17. Glutathione hydralase (periplasmic), EC 3.4.19.13
   Reduced Glutathione + Water + 0.0244435 prot_A7DTG9 => L-Cysteinylglycine + L-Glutamate  (cytoplasm)
   Genes: Ggt6
   Rhea 28807, 28808; KEGG R00494; MetaNetX MNXR100136

18. Glutathione hydralase (periplasmic) (reversible), EC 3.4.19.13
   L-Cysteinylglycine + L-Glutamate + 0.0227735 prot_A7DTG9 => Reduced Glutathione + Water  (cytoplasm)
   Genes: Ggt6
   Rhea 28807, 28808; KEGG R00494; MetaNetX MNXR100136

19. Glutathione hydralase (periplasmic), EC 3.4.19.13
   Reduced Glutathione + Water + 0.00155933 prot_A0A087WNR3 => L-Cysteinylglycine + L-Glutamate  (cytoplasm)
   Genes: Ggt5
   Rhea 28807, 28808; KEGG R00494; MetaNetX MNXR100136

20. Glutathione hydralase (periplasmic) (reversible), EC 3.4.19.13
   L-Cysteinylglycine + L-Glutamate + 0.00155933 prot_A0A087WNR3 => Reduced Glutathione + Water  (cytoplasm)
   Genes: Ggt5
   Rhea 28807, 28808; KEGG R00494; MetaNetX MNXR100136

21. Glutathione hydralase (periplasmic), EC 3.4.19.13
   Reduced Glutathione + Water + 0.0255164 prot_D3YVX1 => L-Cysteinylglycine + L-Glutamate  (cytoplasm)
   Genes: Ggt1
   Rhea 28807, 28808; KEGG R00494; MetaNetX MNXR100136

22. Glutathione hydralase (periplasmic) (reversible), EC 3.4.19.13
   L-Cysteinylglycine + L-Glutamate + 0.0252379 prot_D3YVX1 => Reduced Glutathione + Water  (cytoplasm)
   Genes: Ggt1
   Rhea 28807, 28808; KEGG R00494; MetaNetX MNXR100136

23. Glutathione hydralase (periplasmic), EC 3.4.19.13
   Reduced Glutathione + Water + 0.446348 prot_A2AQN2 => L-Cysteinylglycine + L-Glutamate  (cytoplasm)
   Genes: Ggt7
   Rhea 28807, 28808; KEGG R00494; MetaNetX MNXR100136

24. Glutathione hydralase (periplasmic) (reversible), EC 3.4.19.13
   L-Cysteinylglycine + L-Glutamate + 0.530889 prot_A2AQN2 => Reduced Glutathione + Water  (cytoplasm)
   Genes: Ggt7
   Rhea 28807, 28808; KEGG R00494; MetaNetX MNXR100136

25. Glutathione hydralase (periplasmic), EC 3.4.19.13
   Reduced Glutathione + Water + 0.0185458 prot_A7DTG9 + 0.0255164 prot_D3YVX1 => L-Cysteinylglycine + L-Glutamate  (cytoplasm)
   Genes: Ggt6 and Ggt1
   Rhea 28807, 28808; KEGG R00494; MetaNetX MNXR100136

26. Glutathione hydralase (periplasmic) (reversible), EC 3.4.19.13
   L-Cysteinylglycine + L-Glutamate + 0.0183434 prot_A7DTG9 + 0.0252379 prot_D3YVX1 => Reduced Glutathione + Water  (cytoplasm)
   Genes: Ggt6 and Ggt1
   Rhea 28807, 28808; KEGG R00494; MetaNetX MNXR100136

27. Glutathione transport into mitochondria
   Adenosine Triphosphate [cytoplasm] + Reduced Glutathione [cytoplasm] + Water [cytoplasm] => Adenosine Diphosphate [cytoplasm] + Reduced Glutathione [mitochondrion] + Proton [cytoplasm] + Orthophosphate [cytoplasm]
   Rhea 29787, 29788; MetaNetX MNXR100447

28. Glutathione-disulfide reductase, mitochondria (reversible), EC 1.8.1.7
   2 Reduced Glutathione [mitochondrion] + Nicotinamide Adenine Dinucleotide [mitochondrion] + 0.0530269 prot_Q3TWI5 [cytoplasm] => Glutathione Disulfide (Oxidized Glutathione) [mitochondrion] + Proton [mitochondrion] + Nicotinamide Adenine Dinucleotide - Reduced [mitochondrion]
   Genes: Gsr
   KEGG R00094; MetaNetX MNXR100097

29. Glutathione-disulfide reductase, mitochondria, EC 1.8.1.7
   Glutathione Disulfide (Oxidized Glutathione) [mitochondrion] + Proton [mitochondrion] + Nicotinamide Adenine Dinucleotide - Reduced [mitochondrion] + 0.0530269 prot_Q3TWI5 [cytoplasm] => 2 Reduced Glutathione [mitochondrion] + Nicotinamide Adenine Dinucleotide [mitochondrion]
   Genes: Gsr
   KEGG R00094; MetaNetX MNXR100097

30. Glutathione peroxidase  mitochondria, EC 1.11.1.9
   2 Reduced Glutathione [mitochondrion] + Hydrogen Peroxide [mitochondrion] + 0.067637 prot_P20108 [cytoplasm] => Glutathione Disulfide (Oxidized Glutathione) [mitochondrion] + 2 Water [mitochondrion]
   Genes: Prdx3
   Rhea 16833, 16834; KEGG R00274; MetaNetX MNXR100446

31. Glutathione peroxidase  mitochondria, EC 1.11.1.9
   2 Reduced Glutathione [mitochondrion] + Hydrogen Peroxide [mitochondrion] + 0.059591 prot_Q3TI34 [cytoplasm] => Glutathione Disulfide (Oxidized Glutathione) [mitochondrion] + 2 Water [mitochondrion]
   Genes: Gpx4
   Rhea 16833, 16834; KEGG R00274; MetaNetX MNXR100446

32. Glutathione peroxidase  mitochondria, EC 1.11.1.9
   2 Reduced Glutathione [mitochondrion] + Hydrogen Peroxide [mitochondrion] + 0.00178741 prot_A0A0A6YVV2 [cytoplasm] => Glutathione Disulfide (Oxidized Glutathione) [mitochondrion] + 2 Water [mitochondrion]
   Genes: Gpx1
   Rhea 16833, 16834; KEGG R00274; MetaNetX MNXR100446

33. G-glutamyltransferase (e)
   L-Alanine [cytoplasm] + Reduced Glutathione [cytoplasm] + 0.0255164 prot_D3YVX1 [cytoplasm] => L-Cysteinylglycine [extracellular] + 5-L-Glutamyl-L-Alanine [extracellular]
   Genes: Ggt1
   MetaNetX MNXR100452

34. Alanyl aminopeptidase (cys-gly) (e), EC 3.4.11.1, 3.4.11.2, 3.4.11.23, 3.4.13.-, 3.4.13.18
   L-Cysteinylglycine [extracellular] + Water [extracellular] + 0.0251353 prot_A0A0U1RPR2 [cytoplasm] => L-Cysteine [extracellular] + Glycine [extracellular]
   Genes: Anpep
   Rhea 28783, 28784; KEGG R00899; MetaNetX MNXR95828

35. Gamma glutamyltransferase (reversible), EC 3.4.19.13
   L-Cysteinylglycine [extracellular] + L-Glutamate [extracellular] + 0.00155933 prot_A0A087WNR3 [cytoplasm] => Reduced Glutathione [extracellular] + Water [extracellular]
   Genes: Ggt5
   Rhea 28807, 28808; KEGG R00494; MetaNetX MNXR100136

36. Gamma glutamyltransferase, EC 3.4.19.13
   Reduced Glutathione [extracellular] + Water [extracellular] + 0.00155933 prot_A0A087WNR3 [cytoplasm] => L-Cysteinylglycine [extracellular] + L-Glutamate [extracellular]
   Genes: Ggt5
   Rhea 28807, 28808; KEGG R00494; MetaNetX MNXR100136

37. Gamma glutamyltransferase (reversible), EC 3.4.19.13
   L-Cysteinylglycine [extracellular] + L-Glutamate [extracellular] + 0.0252379 prot_D3YVX1 [cytoplasm] => Reduced Glutathione [extracellular] + Water [extracellular]
   Genes: Ggt1
   Rhea 28807, 28808; KEGG R00494; MetaNetX MNXR100136

38. Gamma glutamyltransferase, EC 3.4.19.13
   Reduced Glutathione [extracellular] + Water [extracellular] + 0.0255164 prot_D3YVX1 [cytoplasm] => L-Cysteinylglycine [extracellular] + L-Glutamate [extracellular]
   Genes: Ggt1
   Rhea 28807, 28808; KEGG R00494; MetaNetX MNXR100136

39. Gamma glutamyltransferase (reversible), EC 3.4.19.13
   L-Cysteinylglycine [extracellular] + L-Glutamate [extracellular] + 0.530889 prot_A2AQN2 [cytoplasm] => Reduced Glutathione [extracellular] + Water [extracellular]
   Genes: Ggt7
   Rhea 28807, 28808; KEGG R00494; MetaNetX MNXR100136

40. Gamma glutamyltransferase, EC 3.4.19.13
   Reduced Glutathione [extracellular] + Water [extracellular] + 0.446348 prot_A2AQN2 [cytoplasm] => L-Cysteinylglycine [extracellular] + L-Glutamate [extracellular]
   Genes: Ggt7
   Rhea 28807, 28808; KEGG R00494; MetaNetX MNXR100136

41. Gamma glutamyltransferase (reversible), EC 3.4.19.13
   L-Cysteinylglycine [extracellular] + L-Glutamate [extracellular] + 0.0227735 prot_A7DTG9 [cytoplasm] => Reduced Glutathione [extracellular] + Water [extracellular]
   Genes: Ggt6
   Rhea 28807, 28808; KEGG R00494; MetaNetX MNXR100136

42. Gamma glutamyltransferase, EC 3.4.19.13
   Reduced Glutathione [extracellular] + Water [extracellular] + 0.0244435 prot_A7DTG9 [cytoplasm] => L-Cysteinylglycine [extracellular] + L-Glutamate [extracellular]
   Genes: Ggt6
   Rhea 28807, 28808; KEGG R00494; MetaNetX MNXR100136

43. Gamma glutamyltransferase (reversible), EC 3.4.19.13
   L-Cysteinylglycine [extracellular] + L-Glutamate [extracellular] + 0.00155933 prot_A0A087WNR3 [cytoplasm] => Reduced Glutathione [extracellular] + Water [extracellular]
   Genes: Ggt5
   Rhea 28807, 28808; KEGG R00494; MetaNetX MNXR100136

44. Gamma glutamyltransferase, EC 3.4.19.13
   Reduced Glutathione [extracellular] + Water [extracellular] + 0.00155933 prot_A0A087WNR3 [cytoplasm] => L-Cysteinylglycine [extracellular] + L-Glutamate [extracellular]
   Genes: Ggt5
   Rhea 28807, 28808; KEGG R00494; MetaNetX MNXR100136

45. Gamma glutamyltransferase (reversible), EC 3.4.19.13
   L-Cysteinylglycine [extracellular] + L-Glutamate [extracellular] + 0.0252379 prot_D3YVX1 [cytoplasm] => Reduced Glutathione [extracellular] + Water [extracellular]
   Genes: Ggt1
   Rhea 28807, 28808; KEGG R00494; MetaNetX MNXR100136

46. Gamma glutamyltransferase, EC 3.4.19.13
   Reduced Glutathione [extracellular] + Water [extracellular] + 0.0255164 prot_D3YVX1 [cytoplasm] => L-Cysteinylglycine [extracellular] + L-Glutamate [extracellular]
   Genes: Ggt1
   Rhea 28807, 28808; KEGG R00494; MetaNetX MNXR100136

47. Gamma glutamyltransferase (reversible), EC 3.4.19.13
   L-Cysteinylglycine [extracellular] + L-Glutamate [extracellular] + 0.530889 prot_A2AQN2 [cytoplasm] => Reduced Glutathione [extracellular] + Water [extracellular]
   Genes: Ggt7
   Rhea 28807, 28808; KEGG R00494; MetaNetX MNXR100136

48. Gamma glutamyltransferase, EC 3.4.19.13
   Reduced Glutathione [extracellular] + Water [extracellular] + 0.446348 prot_A2AQN2 [cytoplasm] => L-Cysteinylglycine [extracellular] + L-Glutamate [extracellular]
   Genes: Ggt7
   Rhea 28807, 28808; KEGG R00494; MetaNetX MNXR100136

49. Gamma glutamyltransferase (reversible), EC 3.4.19.13
   L-Cysteinylglycine [extracellular] + L-Glutamate [extracellular] + 0.0183434 prot_A7DTG9 [cytoplasm] + 0.0252379 prot_D3YVX1 [cytoplasm] => Reduced Glutathione [extracellular] + Water [extracellular]
   Genes: Ggt6 and Ggt1
   Rhea 28807, 28808; KEGG R00494; MetaNetX MNXR100136

50. Gamma glutamyltransferase, EC 3.4.19.13
   Reduced Glutathione [extracellular] + Water [extracellular] + 0.0185458 prot_A7DTG9 [cytoplasm] + 0.0255164 prot_D3YVX1 [cytoplasm] => L-Cysteinylglycine [extracellular] + L-Glutamate [extracellular]
   Genes: Ggt6 and Ggt1
   Rhea 28807, 28808; KEGG R00494; MetaNetX MNXR100136

51. Glutathione peroxidase, EC 1.11.1.9
   2 Reduced Glutathione [extracellular] + Hydrogen Peroxide [extracellular] + 0.147893 prot_A0A1C7ZMZ5 [cytoplasm] => Glutathione Disulfide (Oxidized Glutathione) [extracellular] + 2 Water [extracellular]
   Genes: Gpx3
   Rhea 16833, 16834; KEGG R00274; MetaNetX MNXR100446

52. Glutathione peroxidase, EC 1.11.1.9
   2 Reduced Glutathione [extracellular] + Hydrogen Peroxide [extracellular] + 0.0103246 prot_Q91WR8 [cytoplasm] => Glutathione Disulfide (Oxidized Glutathione) [extracellular] + 2 Water [extracellular]
   Genes: Gpx6
   Rhea 16833, 16834; KEGG R00274; MetaNetX MNXR100446

53. Glutathione peroxidase, EC 1.11.1.9
   2 Reduced Glutathione [extracellular] + Hydrogen Peroxide [extracellular] + 0.474071 prot_Q3TNK3 [cytoplasm] => Glutathione Disulfide (Oxidized Glutathione) [extracellular] + 2 Water [extracellular]
   Genes: Gpx7
   Rhea 16833, 16834; KEGG R00274; MetaNetX MNXR100446

54. Glutathione peroxidase, EC 1.11.1.9
   2 Reduced Glutathione [extracellular] + Hydrogen Peroxide [extracellular] + 0.0664674 prot_A0A0R4J111 [cytoplasm] => Glutathione Disulfide (Oxidized Glutathione) [extracellular] + 2 Water [extracellular]
   Genes: Gpx2
   Rhea 16833, 16834; KEGG R00274; MetaNetX MNXR100446

55. Glutathione peroxidase, EC 1.11.1.9
   2 Reduced Glutathione [extracellular] + Hydrogen Peroxide [extracellular] + 0.00178741 prot_A0A0A6YVV2 [cytoplasm] => Glutathione Disulfide (Oxidized Glutathione) [extracellular] + 2 Water [extracellular]
   Genes: Gpx1
   Rhea 16833, 16834; KEGG R00274; MetaNetX MNXR100446

56. Gamma-glutamylcyclotransferase
   5-L-Glutamyl-L-Alanine [extracellular] + 5.22803 prot_Q9D7X8 [cytoplasm] => 5-Oxoprolinate [cytoplasm] + L-Alanine [cytoplasm]
   Genes: Ggct
   MetaNetX MNXR143124

57. 5-Oxoproline amidohydrolase (ATP-hydrolysing) (ir), EC 3.5.2.9
   5-Oxoprolinate + Adenosine Triphosphate + 2 Water + 1.81034 prot_Q3TYS9 => Adenosine Diphosphate + L-Glutamate + Proton + Orthophosphate  (cytoplasm)
   Genes: Oplah
   Rhea 10348, 10349; KEGG R00251; MetaNetX MNXR138674

58. (5-L-Glutamyl)-L-amino-acid 5-glutamyltransferase (cyclizing) Glutathione metabolism EC:2.3.2.4
   Gamma-L-Glutamyl-L-Cysteine + 3.95656 prot_Q9D7X8 => 5-Oxoprolinate + L-Cysteine  (cytoplasm)
   Genes: Ggct
   KEGG R02743; MetaNetX MNXR139137

Genes: Anpep, Gsr, Ggct, Ggt5, Ggt1, Ggt7, Ggt6, Gclc, Gclm, Gpx3, Gpx6, Gpx7, Gpx2, Gpx1, Prdx2, Prdx1, Gpx4, Prdx3, Gss, Oplah

Subsystem: Glutathione metabolism